Microbial metabolism in diverse environments - Burkholderia pseudomallei 1026b (part 1 of 3)
KEGG pathway bpz01120
Organism: Burkholderia pseudomallei 1026b (Prokaryotes > Bacteria > Betaproteobacteria > Burkholderia)
Genes are placed on KEGG's reference pathway by orthology. The organism may not use every step.
Only part of this genome's gene assignments is listed here.
Class: Pathway map

Pentose phosphate pathway (Pentose phosphate cycle) (module M00004, complete in this genome):
1. beta-D-Glucose 6-phosphate <=> D-Glucono-1,5-lactone 6-phosphate. beta-D-Glucose 6-phosphate + NADP+ <=> D-Glucono-1,5-lactone 6-phosphate + NADPH + H+ (R02736, EC 1.1.1.363, 1.1.1.49). Catalysed by glucose-6-phosphate 1-dehydrogenase: zwf (BP1026B_I0709). Alternatively: beta-D-Glucose 6-phosphate + NAD+ <=> D-Glucono-1,5-lactone 6-phosphate + NADH + H+ (R10907, EC 1.1.1.363). Catalysed by glucose-6-phosphate 1-dehydrogenase: zwf.
2. D-Glucono-1,5-lactone 6-phosphate <=> 6-Phospho-D-gluconate. D-Glucono-1,5-lactone 6-phosphate + H2O <=> 6-Phospho-D-gluconate (R02035, EC 3.1.1.31). Catalysed by 6-phosphogluconolactonase: pgl (BP1026B_I0708); 6-phosphogluconolactonase: BP1026B_I2429.
3. 6-Phospho-D-gluconate <=> D-Ribulose 5-phosphate. 6-Phospho-D-gluconate + NADP+ <=> D-Ribulose 5-phosphate + CO2 + NADPH + H+ (R01528, EC 1.1.1.44). Catalysed by 6-phosphogluconate dehydrogenase: gnd (BP1026B_II1874). Alternatively: 6-Phospho-D-gluconate + NAD+ <=> D-Ribulose 5-phosphate + CO2 + NADH + H+ (R10221, EC 1.1.1.343). Catalysed by 6-phosphogluconate dehydrogenase: gnd.
4. D-Ribulose 5-phosphate <=> D-Xylulose 5-phosphate (R01529, EC 5.1.3.1). Catalysed by ribulose-phosphate 3-epimerase: BP1026B_I0252.
5. From the product of step 3: D-Ribulose 5-phosphate <=> D-Ribose 5-phosphate. D-Ribose 5-phosphate <=> D-Ribulose 5-phosphate (R01056, EC 5.3.1.6). Catalysed by ribose 5-phosphate isomerase A: rpiA (BP1026B_I1832); ribose 5-phosphate isomerase B: BP1026B_II0281.
6. D-Ribose 5-phosphate + D-Xylulose 5-phosphate <=> Sedoheptulose 7-phosphate + D-Glyceraldehyde 3-phosphate. Sedoheptulose 7-phosphate + D-Glyceraldehyde 3-phosphate <=> D-Ribose 5-phosphate + D-Xylulose 5-phosphate (R01641, EC 2.2.1.1). Catalysed by transketolase: tktA (BP1026B_I0356), BP1026B_I1167, BP1026B_I1168.
7. Sedoheptulose 7-phosphate + D-Glyceraldehyde 3-phosphate <=> D-Erythrose 4-phosphate + D-Fructose 6-phosphate (R08575, EC 2.2.1.2). Catalysed by transaldolase: talB (BP1026B_I2442).
8. D-Erythrose 4-phosphate + D-Xylulose 5-phosphate <=> D-Fructose 6-phosphate + D-Glyceraldehyde 3-phosphate. D-Fructose 6-phosphate + D-Glyceraldehyde 3-phosphate <=> D-Erythrose 4-phosphate + D-Xylulose 5-phosphate (R01067, EC 2.2.1.1). Catalysed by transketolase: tktA, BP1026B_I1167, BP1026B_I1168.
9. D-Fructose 6-phosphate <=> alpha-D-Glucose 6-phosphate. alpha-D-Glucose 6-phosphate <=> D-Fructose 6-phosphate (R13199, EC 5.3.1.9). Catalysed by glucose-6-phosphate isomerase: pgi (BP1026B_I1348).
10. alpha-D-Glucose 6-phosphate <=> beta-D-Glucose 6-phosphate (R02739, EC 5.3.1.9). Catalysed by glucose-6-phosphate isomerase: pgi.

Benzoate degradation, benzoate => catechol / methylbenzoate => methylcatechol (module M00551, complete in this genome):
1. Benzoate <=> (1R,6S)-1,6-Dihydroxycyclohexa-2,4-diene-1-carboxylate. Benzoate + NADH + H+ + Oxygen <=> (1R,6S)-1,6-Dihydroxycyclohexa-2,4-diene-1-carboxylate + NAD+ (R05621, EC 1.14.12.10). Catalysed by benzoate/toluate 1,2-dioxygenase subunit alpha: benA (BP1026B_II2043); benzoate/toluate 1,2-dioxygenase subunit beta: benB (BP1026B_II2042); benzoate/toluate 1,2-dioxygenase reductase component: benC (BP1026B_II2044).
2. (1R,6S)-1,6-Dihydroxycyclohexa-2,4-diene-1-carboxylate <=> Catechol. (1R,6S)-1,6-Dihydroxycyclohexa-2,4-diene-1-carboxylate + NAD+ <=> Catechol + NADH + CO2 + H+ (R00813, EC 1.3.1.25). Catalysed by dihydroxycyclohexadiene carboxylate dehydrogenase: benD (BP1026B_II2045).
3. New starting compound: Toluate <=> cis-1,2-Dihydroxy-4-methylcyclohexa-3,5-diene-1-carboxylate. Toluate + Oxygen + NADH + H+ <=> cis-1,2-Dihydroxy-4-methylcyclohexa-3,5-diene-1-carboxylate + NAD+ (R05290, EC 1.14.12.-). Catalysed by benzoate/toluate 1,2-dioxygenase subunit alpha: benA; benzoate/toluate 1,2-dioxygenase subunit beta: benB; benzoate/toluate 1,2-dioxygenase reductase component: benC.
4. cis-1,2-Dihydroxy-4-methylcyclohexa-3,5-diene-1-carboxylate <=> 4-Methylcatechol. cis-1,2-Dihydroxy-4-methylcyclohexa-3,5-diene-1-carboxylate + NAD+ <=> 4-Methylcatechol + CO2 + NADH + H+ (R05292, EC 1.3.1.67). Catalysed by dihydroxycyclohexadiene carboxylate dehydrogenase: benD.
5. New starting compound: o-Toluate <=> 1,2-Dihydroxy-6-methylcyclohexa-3,5-dienecarboxylate. o-Toluate + Oxygen + NADH + H+ <=> 1,2-Dihydroxy-6-methylcyclohexa-3,5-dienecarboxylate + NAD+ (R05428, EC 1.14.12.-). Catalysed by benzoate/toluate 1,2-dioxygenase subunit alpha: benA; benzoate/toluate 1,2-dioxygenase subunit beta: benB; benzoate/toluate 1,2-dioxygenase reductase component: benC.
6. 1,2-Dihydroxy-6-methylcyclohexa-3,5-dienecarboxylate <=> 2,3-Dihydroxytoluene. 1,2-Dihydroxy-6-methylcyclohexa-3,5-dienecarboxylate + NAD+ <=> 2,3-Dihydroxytoluene + NADH + CO2 + H+ (R05314, EC 1.3.1.68). Catalysed by dihydroxycyclohexadiene carboxylate dehydrogenase: benD.
7. New starting compound: m-Methylbenzoate <=> 1,6-Dihydroxy-5-methylcyclohexa-2,4-dienecarboxylate. m-Methylbenzoate + NADH + Oxygen + H+ <=> 1,6-Dihydroxy-5-methylcyclohexa-2,4-dienecarboxylate + NAD+ (R05665, EC 1.14.12.-). Catalysed by benzoate/toluate 1,2-dioxygenase subunit alpha: benA; benzoate/toluate 1,2-dioxygenase subunit beta: benB; benzoate/toluate 1,2-dioxygenase reductase component: benC.
8. 1,6-Dihydroxy-5-methylcyclohexa-2,4-dienecarboxylate <=> 2,3-Dihydroxytoluene. 1,6-Dihydroxy-5-methylcyclohexa-2,4-dienecarboxylate + NAD+ <=> 2,3-Dihydroxytoluene + CO2 + NADH + H+ (R05309, EC 1.3.1.-). Catalysed by dihydroxycyclohexadiene carboxylate dehydrogenase: benD.

Methylcitrate cycle (module M00982, complete in this genome):
1. Oxaloacetate + Propanoyl-CoA <=> 2-Methylcitrate. 2-Methylcitrate + CoA <=> Propanoyl-CoA + Oxaloacetate + H2O (R00931, EC 2.3.3.5). Catalysed by 2-methylcitrate synthase: prpC (BP1026B_II0230).
2. 2-Methylcitrate <=> 2-Methyl-trans-aconitate. 2-Methylcitrate <=> 2-Methyl-trans-aconitate + H2O (R11263, EC 4.2.1.117). Catalysed by 2-methylcitrate dehydratase (2-methyl-trans-aconitate forming): acnA (BP1026B_II0231).
3. 2-Methyl-trans-aconitate <=> (Z)-But-2-ene-1,2,3-tricarboxylate. Reaction R11264.
* Alternative to steps 2-3: 2-Methylcitrate <=> (Z)-But-2-ene-1,2,3-tricarboxylate. 2-Methylcitrate <=> (Z)-But-2-ene-1,2,3-tricarboxylate + H2O (R04424, EC 4.2.1.79). Catalysed by 2-methylcitrate dehydratase: prpD (BP1026B_II1846), BP1026B_II2326.
4. (Z)-But-2-ene-1,2,3-tricarboxylate <=> (2S,3R)-3-Hydroxybutane-1,2,3-tricarboxylate. (2S,3R)-3-Hydroxybutane-1,2,3-tricarboxylate <=> (Z)-But-2-ene-1,2,3-tricarboxylate + H2O (R04425, EC 4.2.1.99). Catalysed by aconitate hydratase A / 2-methylisocitrate dehydratase: BP1026B_II1847.
5. (2S,3R)-3-Hydroxybutane-1,2,3-tricarboxylate <=> Succinate. (2S,3R)-3-Hydroxybutane-1,2,3-tricarboxylate <=> Pyruvate + Succinate (R00409, EC 4.1.3.30). Catalysed by isocitrate/methylisocitrate lyase: aceA (BP1026B_I1208); methylisocitrate lyase: prpB (BP1026B_II0229).
6. Succinate <=> Fumarate. Quinone + Succinate <=> Hydroquinone + Fumarate (R02164, EC 1.3.5.1). Catalysed by succinate dehydrogenase flavoprotein subunit: sdhA (BP1026B_II1838); succinate dehydrogenase iron-sulfur subunit: sdhB (BP1026B_II1837), BP1026B_II2435; succinate dehydrogenase cytochrome b subunit: BP1026B_II1840; succinate dehydrogenase membrane anchor subunit: BP1026B_II1839.
7. Fumarate <=> (S)-Malate. (S)-Malate <=> Fumarate + H2O (R01082, EC 4.2.1.2). Catalysed by fumarate hydratase, class I: BP1026B_II0413; fumarate hydratase, class II: fumC (BP1026B_I0844).
8. (S)-Malate <=> Oxaloacetate. (S)-Malate + NAD+ <=> Oxaloacetate + NADH + H+ (R00342, EC 1.1.1.37). Catalysed by malate dehydrogenase: mdh (BP1026B_II1843).

Homoprotocatechuate degradation, homoprotocatechuate => 2-oxohept-3-enedioate (module M00533, complete in this genome):
1. 3,4-Dihydroxyphenylacetate <=> 2-Hydroxy-5-carboxymethylmuconate semialdehyde. 3,4-Dihydroxyphenylacetate + Oxygen <=> 2-Hydroxy-5-carboxymethylmuconate semialdehyde (R03303, EC 1.13.11.15). Catalysed by 3,4-dihydroxyphenylacetate 2,3-dioxygenase: hpcB (BP1026B_II0768).
2. 2-Hydroxy-5-carboxymethylmuconate semialdehyde <=> 5-Carboxymethyl-2-hydroxymuconate. 2-Hydroxy-5-carboxymethylmuconate semialdehyde + NAD+ + H2O <=> 5-Carboxymethyl-2-hydroxymuconate + NADH + H+ (R04418, EC 1.2.1.60). Catalysed by 5-carboxymethyl-2-hydroxymuconic-semialdehyde dehydrogenase: hpcC (BP1026B_II0767).
3. 5-Carboxymethyl-2-hydroxymuconate <=> 5-Carboxy-2-oxohept-3-enedioate (R04379, EC 5.3.3.10). Catalysed by 5-carboxymethyl-2-hydroxymuconate isomerase: hpcD (BP1026B_II0769).
4. 5-Carboxy-2-oxohept-3-enedioate <=> 2-Hydroxyhepta-2,4-dienedioate. 5-Carboxy-2-oxohept-3-enedioate <=> 2-Hydroxyhepta-2,4-dienedioate + CO2 (R04380, EC 4.1.1.68). Catalysed by 5-oxopent-3-ene-1,2,5-tricarboxylate decarboxylase / 2-hydroxyhepta-2,4-diene-1,7-dioate isomerase: BP1026B_II0765, BP1026B_II0766.
5. 2-Hydroxyhepta-2,4-dienedioate <=> 2-Oxohept-3-enedioate. 2-Oxohept-3-enedioate <=> 2-Hydroxyhepta-2,4-dienedioate (R04134, EC 5.3.3.-). Catalysed by 5-oxopent-3-ene-1,2,5-tricarboxylate decarboxylase / 2-hydroxyhepta-2,4-diene-1,7-dioate isomerase: BP1026B_II0765, BP1026B_II0766.

Entner-Doudoroff pathway, glucose-6P => glyceraldehyde-3P + pyruvate (module M00008, complete in this genome):
1. beta-D-Glucose 6-phosphate <=> D-Glucono-1,5-lactone 6-phosphate. Reaction R02736 (zwf), as in step 1 of module M00004.
2. D-Glucono-1,5-lactone 6-phosphate <=> 6-Phospho-D-gluconate. Reaction R02035 (pgl, BP1026B_I2429), as in step 2 of module M00004.
3. 6-Phospho-D-gluconate <=> 2-Dehydro-3-deoxy-6-phospho-D-gluconate. 6-Phospho-D-gluconate <=> 2-Dehydro-3-deoxy-6-phospho-D-gluconate + H2O (R02036, EC 4.2.1.12). Catalysed by phosphogluconate dehydratase: edd (BP1026B_I0378).
4. 2-Dehydro-3-deoxy-6-phospho-D-gluconate <=> D-Glyceraldehyde 3-phosphate + Pyruvate (R05605, EC 4.1.2.14). Catalysed by 2-dehydro-3-deoxyphosphogluconate aldolase / (4S)-4-hydroxy-2-oxoglutarate aldolase: eda (BP1026B_I0379).

Assimilatory sulfate reduction, sulfate => H2S (module M00176, complete in this genome):
1. Sulfate <=> Adenylyl sulfate. ATP + Sulfate <=> Diphosphate + Adenylyl sulfate (R00529, EC 2.7.7.4). Catalysed by sulfate adenylyltransferase subunit 1: cysN (BP1026B_I2581); sulfate adenylyltransferase subunit 2: BP1026B_I1172, BP1026B_I2582.
2. Adenylyl sulfate <=> 3'-Phosphoadenylyl sulfate. ATP + Adenylyl sulfate <=> ADP + 3'-Phosphoadenylyl sulfate (R00509, EC 2.7.1.25). Catalysed by adenylylsulfate kinase: BP1026B_I0977, BP1026B_I1157, BP1026B_I1613, BP1026B_II2066.
3. 3'-Phosphoadenylyl sulfate <=> Sulfite. Thioredoxin + 3'-Phosphoadenylyl sulfate <=> Thioredoxin disulfide + Sulfite + Adenosine 3',5'-bisphosphate (R02021, EC 1.8.4.8). Catalysed by phosphoadenosine phosphosulfate reductase: cysH (BP1026B_I2583).
4. Sulfite <=> Hydrogen sulfide. Hydrogen sulfide + 3 NADP+ + 3 H2O <=> Sulfite + 3 NADPH + 3 H+ (R00858, EC 1.8.1.2). Catalysed by sulfite reductase (NADPH) flavoprotein alpha-component: BP1026B_II1316, BP1026B_II1553; sulfite reductase (NADPH) hemoprotein beta-component: BP1026B_I2221, cysI (BP1026B_I2585).

Catechol ortho-cleavage, catechol => 3-oxoadipate (module M00568, complete in this genome):
1. Catechol <=> cis,cis-Muconate. Catechol + Oxygen <=> cis,cis-Muconate (R00817, EC 1.13.11.1). Catalysed by catechol 1,2-dioxygenase: catA (BP1026B_II2031).
2. cis,cis-Muconate <=> (S)-5-Oxo-2,5-dihydrofuran-2-acetate (R06989, EC 5.5.1.1). Catalysed by muconate cycloisomerase: catB (BP1026B_II2030).
3. (S)-5-Oxo-2,5-dihydrofuran-2-acetate <=> 2-Oxo-2,3-dihydrofuran-5-acetate (R06990, EC 5.3.3.4). Catalysed by muconolactone D-isomerase: catC (BP1026B_II2032).
4. 2-Oxo-2,3-dihydrofuran-5-acetate <=> 3-Oxoadipate. 2-Oxo-2,3-dihydrofuran-5-acetate + H2O <=> 3-Oxoadipate (R02991, EC 3.1.1.24). Catalysed by 3-oxoadipate enol-lactonase: BP1026B_II0047.

Assimilatory nitrate reduction, nitrate => ammonia (module M00531, complete in this genome):
1. Nitrate <=> Nitrite. Nitrite + Acceptor + H2O <=> Nitrate + Reduced acceptor (R00798, EC 1.7.99.-). Catalysed by nitrate reductase / nitrite oxidoreductase, alpha subunit: narG (BP1026B_I1018), BP1026B_II1225; nitrate reductase / nitrite oxidoreductase, beta subunit: narH (BP1026B_I1017), BP1026B_II1224; assimilatory nitrate reductase catalytic subunit: BP1026B_I2986; nitrate reductase gamma subunit: BP1026B_I1015, narI (BP1026B_II1222).
2. Nitrite <=> Ammonia. Ammonia + 3 NAD+ + 2 H2O <=> Nitrite + 3 NADH + 3 H+ (R00787, EC 1.7.1.15, 1.7.1.4). Catalysed by nitrite reductase (NADH) large subunit: nirB (BP1026B_II1318); nitrite reductase (NADH) small subunit: BP1026B_II1317; nitrite reductase [NAD(P)H] small subunit: BP1026B_I2985; nitrite reductase [NAD(P)H] large subunit: BP1026B_I2984. Alternatively: Ammonia + 3 NADP+ + 2 H2O <=> Nitrite + 3 NADPH + 3 H+ (R00789, EC 1.7.1.4). Catalysed by nitrite reductase [NAD(P)H] small subunit: BP1026B_I2985; nitrite reductase [NAD(P)H] large subunit: BP1026B_I2984.

Phosphate acetyltransferase-acetate kinase pathway, acetyl-CoA => acetate (module M00579, complete in this genome):
1. Acetyl-CoA <=> Acetyl phosphate. Acetyl-CoA + Orthophosphate <=> CoA + Acetyl phosphate (R00230, EC 2.3.1.8). Catalysed by phosphate acetyltransferase: BP1026B_II2096.
2. Acetyl phosphate <=> Acetate. ATP + Acetate <=> ADP + Acetyl phosphate (R00315, EC 2.7.2.1). Catalysed by acetate kinase: BP1026B_II2097.

Reductive pentose phosphate cycle (Calvin cycle) (module M00165, partly present):
1. CO2 + D-Ribulose 1,5-bisphosphate <=> 3-Phospho-D-glycerate. Reaction R00024.
2. 3-Phospho-D-glycerate <=> 3-Phospho-D-glyceroyl phosphate. ATP + 3-Phospho-D-glycerate <=> ADP + 3-Phospho-D-glyceroyl phosphate (R01512, EC 2.7.2.3). Catalysed by phosphoglycerate kinase: pgk (BP1026B_I2754).
3. 3-Phospho-D-glyceroyl phosphate <=> D-Glyceraldehyde 3-phosphate. D-Glyceraldehyde 3-phosphate + Orthophosphate + NAD+ <=> 3-Phospho-D-glyceroyl phosphate + NADH + H+ (R01061, EC 1.2.1.12). Catalysed by glyceraldehyde 3-phosphate dehydrogenase (phosphorylating): gapA (BP1026B_I0357).
4. D-Glyceraldehyde 3-phosphate <=> Glycerone phosphate (R01015, EC 5.3.1.1). Catalysed by triosephosphate isomerase (TIM): tpiA (BP1026B_I2346).
5. D-Glyceraldehyde 3-phosphate + Glycerone phosphate <=> D-Fructose 1,6-bisphosphate. D-Fructose 1,6-bisphosphate <=> Glycerone phosphate + D-Glyceraldehyde 3-phosphate (R01068, EC 4.1.2.13). Catalysed by fructose-bisphosphate aldolase, class II: cbbA (BP1026B_I2752).
6. D-Fructose 1,6-bisphosphate <=> D-Fructose 6-phosphate. D-Fructose 1,6-bisphosphate + H2O <=> D-Fructose 6-phosphate + Orthophosphate (R00762, EC 3.1.3.11). Catalysed by fructose-1,6-bisphosphatase I: fbp (BP1026B_I0765).
7. D-Fructose 6-phosphate + D-Glyceraldehyde 3-phosphate <=> D-Erythrose 4-phosphate + D-Xylulose 5-phosphate. Reaction R01067 (tktA, BP1026B_I1167, BP1026B_I1168), as in step 8 of module M00004.
8. D-Erythrose 4-phosphate + Glycerone phosphate <=> Sedoheptulose 1,7-bisphosphate. Sedoheptulose 1,7-bisphosphate <=> Glycerone phosphate + D-Erythrose 4-phosphate (R01829, EC 4.1.2.13). Catalysed by fructose-bisphosphate aldolase, class II: cbbA.
9. From the product of step 7: D-Erythrose 4-phosphate + D-Fructose 6-phosphate <=> Sedoheptulose 7-phosphate + D-Glyceraldehyde 3-phosphate. Reaction R08575 (talB), as in step 7 of module M00004.
10. From the product of step 8: Sedoheptulose 1,7-bisphosphate <=> Sedoheptulose 7-phosphate. Reaction R01845.
11. Sedoheptulose 7-phosphate + D-Glyceraldehyde 3-phosphate <=> D-Ribose 5-phosphate + D-Xylulose 5-phosphate. Reaction R01641 (tktA, BP1026B_I1167, BP1026B_I1168), as in step 6 of module M00004.
12. D-Ribose 5-phosphate <=> D-Ribulose 5-phosphate. Reaction R01056 (rpiA, BP1026B_II0281), as in step 5 of module M00004.
13. From the product of step 11: D-Xylulose 5-phosphate <=> D-Ribulose 5-phosphate. Reaction R01529 (BP1026B_I0252), as in step 4 of module M00004.
14. D-Ribulose 5-phosphate <=> D-Ribulose 1,5-bisphosphate. Reaction R01523.

Reductive citrate cycle (Arnon-Buchanan cycle) (module M00173, partly present):
1. Acetyl-CoA <=> Pyruvate. Reaction R01196 or R10866.
2. Pyruvate <=> Phosphoenolpyruvate. ATP + Pyruvate + H2O <=> AMP + Phosphoenolpyruvate + Orthophosphate (R00199, EC 2.7.9.2). Catalysed by pyruvate, water dikinase: ppsA (BP1026B_I1255).
3. Phosphoenolpyruvate <=> Oxaloacetate. Orthophosphate + Oxaloacetate <=> H2O + Phosphoenolpyruvate + CO2 (R00345, EC 4.1.1.31). Catalysed by phosphoenolpyruvate carboxylase: BP1026B_I2525.
4. Oxaloacetate <=> (S)-Malate. Reaction R00342 (mdh), as in step 8 of module M00982.
5. (S)-Malate <=> Fumarate. Reaction R01082 (BP1026B_II0413, fumC), as in step 7 of module M00982.
6. Fumarate <=> Succinate. Reaction R02164 (sdhA, sdhB, BP1026B_II2435, BP1026B_II1840, BP1026B_II1839), as in step 6 of module M00982.
7. Succinate <=> Succinyl-CoA. ATP + Succinate + CoA <=> ADP + Orthophosphate + Succinyl-CoA (R00405, EC 6.2.1.5). Catalysed by succinyl-CoA synthetase alpha subunit: sucD (BP1026B_I2770); succinyl-CoA synthetase beta subunit: sucC (BP1026B_I2771).
8. Succinyl-CoA <=> 2-Oxoglutarate. Reaction R01197.
9. 2-Oxoglutarate <=> Isocitrate. Isocitrate + NADP+ <=> 2-Oxoglutarate + CO2 + NADPH + H+ (R00267, EC 1.1.1.42). Catalysed by isocitrate dehydrogenase: icd (BP1026B_I2646).
10. Isocitrate <=> cis-Aconitate. Isocitrate <=> cis-Aconitate + H2O (R01900, EC 4.2.1.3). Catalysed by aconitate hydratase: BP1026B_II1847.
11. cis-Aconitate <=> Citrate. Citrate <=> cis-Aconitate + H2O (R01325, EC 4.2.1.3). Catalysed by aconitate hydratase: BP1026B_II1847.
12. Citrate <=> (3S)-Citryl-CoA. Reaction R01322.
13. (3S)-Citryl-CoA <=> Oxaloacetate + Acetyl-CoA. Reaction R00354.

Phenylacetate degradation, phenylaxetate => acetyl-CoA/succinyl-CoA (module M00878, partly present):
1. Phenylacetic acid <=> Phenylacetyl-CoA. ATP + Phenylacetic acid + CoA <=> AMP + Diphosphate + Phenylacetyl-CoA (R02539, EC 6.2.1.30). Catalysed by phenylacetate-CoA ligase: paaA (BP1026B_I0256).
2. Phenylacetyl-CoA <=> 2-(1,2-Epoxy-1,2-dihydrophenyl)acetyl-CoA. Phenylacetyl-CoA + Oxygen + NADPH + H+ <=> 2-(1,2-Epoxy-1,2-dihydrophenyl)acetyl-CoA + H2O + NADP+ (R09838, EC 1.14.13.149). Catalysed by ring-1,2-phenylacetyl-CoA epoxidase subunit PaaA: BP1026B_I3472; ring-1,2-phenylacetyl-CoA epoxidase subunit PaaB: paaB (BP1026B_I3473); ring-1,2-phenylacetyl-CoA epoxidase subunit PaaC: paaC (BP1026B_I3474); ring-1,2-phenylacetyl-CoA epoxidase subunit PaaD: paaD (BP1026B_I3475); ring-1,2-phenylacetyl-CoA epoxidase subunit PaaE: paaE (BP1026B_I3476).
3. 2-(1,2-Epoxy-1,2-dihydrophenyl)acetyl-CoA <=> 2-Oxepin-2(3H)-ylideneacetyl-CoA (R09837, EC 5.3.3.18). Catalysed by 2-(1,2-epoxy-1,2-dihydrophenyl)acetyl-CoA isomerase: paaG (BP1026B_I0258).
4. 2-Oxepin-2(3H)-ylideneacetyl-CoA <=> 3-Oxo-5,6-dehydrosuberyl-CoA semialdehyde. Reaction R09836.
5. 3-Oxo-5,6-dehydrosuberyl-CoA semialdehyde <=> 3-Oxo-5,6-dehydrosuberyl-CoA. Reaction R09820.
6. 3-Oxo-5,6-dehydrosuberyl-CoA <=> 5-Carboxy-2-pentenoyl-CoA. 3-Oxo-5,6-dehydrosuberyl-CoA + CoA <=> 5-Carboxy-2-pentenoyl-CoA + Acetyl-CoA (R09839, EC 2.3.1.223). Catalysed by 2-(1,2-epoxy-1,2-dihydrophenyl)acetyl-CoA isomerase: paaG.
7. 5-Carboxy-2-pentenoyl-CoA <=> (3S)-3-Hydroxyadipyl-CoA. 5-Carboxy-2-pentenoyl-CoA + H2O <=> (3S)-3-Hydroxyadipyl-CoA (R06942, EC 4.2.1.17). Catalysed by enoyl-CoA hydratase: paaF (BP1026B_I0261); 3-hydroxyacyl-CoA dehydrogenase / enoyl-CoA hydratase / 3-hydroxybutyryl-CoA epimerase: BP1026B_I0065.
8. (3S)-3-Hydroxyadipyl-CoA <=> 3-Oxoadipyl-CoA. (3S)-3-Hydroxyadipyl-CoA + NAD+ <=> 3-Oxoadipyl-CoA + NADH + H+ (R06941, EC 1.1.1.35). Catalysed by 3-hydroxyacyl-CoA dehydrogenase / enoyl-CoA hydratase / 3-hydroxybutyryl-CoA epimerase: BP1026B_I0065.
9. 3-Oxoadipyl-CoA <=> Succinyl-CoA. Succinyl-CoA + Acetyl-CoA <=> CoA + 3-Oxoadipyl-CoA (R00829, EC 2.3.1.16, 2.3.1.174). Catalysed by acetyl-CoA acyltransferase: BP1026B_I1361, BP1026B_I2875; 3-oxoadipyl-CoA thiolase: pcaF (BP1026B_I0259), pcaF (BP1026B_II0302).

Denitrification, nitrate => nitrogen (module M00529, partly present):
1. Nitrate <=> Nitrite. Reaction R00798 (narG, BP1026B_II1225, narH, BP1026B_II1224, BP1026B_I2986, BP1026B_I1015, narI), as in step 1 of module M00531.
2. Nitrite <=> Nitric oxide. Nitric oxide + H2O + Ferricytochrome c <=> Nitrite + Ferrocytochrome c + H+ (R00783, EC 1.7.2.1). Catalysed by nitrite reductase (NO-forming): BP1026B_II1540, BP1026B_II1580. Alternatively: Nitric oxide + H2O + Oxidized azurin <=> Nitrite + Reduced azurin + H+ (R00785, EC 1.7.2.1). Catalysed by nitrite reductase (NO-forming): BP1026B_II1540, BP1026B_II1580.
3. Nitric oxide <=> Nitrous oxide. 2 Nitric oxide + 2 Ferrocytochrome c + 2 H+ <=> Nitrous oxide + 2 Ferricytochrome c + H2O (R00294, EC 1.7.2.5). Catalysed by nitric oxide reductase subunit B: BP1026B_I0974.
4. Nitrous oxide <=> Nitrogen. Nitrogen + 2 Ferricytochrome c + H2O <=> Nitrous oxide + 2 Ferrocytochrome c + 2 H+ (R02804, EC 1.7.2.4). Catalysed by nitrous-oxide reductase: nosZ (BP1026B_I1546).

Ectoine biosynthesis, aspartate => ectoine (module M00033, partly present):
1. L-Aspartate <=> 4-Phospho-L-aspartate. ATP + L-Aspartate <=> ADP + 4-Phospho-L-aspartate (R00480, EC 2.7.2.4). Catalysed by aspartate kinase: ask (BP1026B_I1150).
2. 4-Phospho-L-aspartate <=> L-Aspartate 4-semialdehyde. L-Aspartate 4-semialdehyde + Orthophosphate + NADP+ <=> 4-Phospho-L-aspartate + NADPH + H+ (R02291, EC 1.2.1.11). Catalysed by aspartate-semialdehyde dehydrogenase: asd (BP1026B_II1821).
3. L-Aspartate 4-semialdehyde <=> L-2,4-Diaminobutanoate. L-Glutamate + L-Aspartate 4-semialdehyde <=> 2-Oxoglutarate + L-2,4-Diaminobutanoate (R06977, EC 2.6.1.76). Catalysed by diaminobutyrate-2-oxoglutarate transaminase: BP1026B_I3028, BP1026B_II1746.
4. L-2,4-Diaminobutanoate <=> N(gamma)-Acetyldiaminobutyrate. Reaction R06978.
5. N(gamma)-Acetyldiaminobutyrate <=> Ectoine. Reaction R06979.

Dimethylsulfoniopropionate (DMSP) degradation, demethylation pathway, DMSP => methanethiol (module M00990, partly present):
1. S,S-Dimethyl-beta-propiothetin <=> 3-(Methylthio)propanoate. Reaction R10333.
2. 3-(Methylthio)propanoate <=> 3-(Methylthio)propanoyl-CoA. ATP + 3-(Methylthio)propanoate + CoA <=> AMP + Diphosphate + 3-(Methylthio)propanoyl-CoA (R10820, EC 6.2.1.44). Catalysed by 3-(methylthio)propionyl---CoA ligase: BP1026B_I1358, BP1026B_II0804.
3. 3-(Methylthio)propanoyl-CoA <=> 3-(Methylthio)acryloyl-CoA. 3-(Methylthio)propanoyl-CoA + Acceptor <=> 3-(Methylthio)acryloyl-CoA + Reduced acceptor (R11130, EC 1.3.99.41). Catalysed by 3-(methylsulfanyl)propanoyl-CoA dehydrogenase: BP1026B_I0815, BP1026B_I2877.
4. 3-(Methylthio)acryloyl-CoA <=> Methanethiol + Acetaldehyde. Reaction R10936.

Further reactions:
* Acetyl-CoA <=> Malonyl-CoA. ATP + Acetyl-CoA + HCO3- <=> ADP + Orthophosphate + Malonyl-CoA (R00742, EC 6.4.1.2). Catalysed by acetyl-CoA carboxylase, biotin carboxylase subunit: accC (BP1026B_I0323), BP1026B_II0219; acetyl-CoA carboxylase carboxyl transferase subunit alpha: accA (BP1026B_I1148); acetyl-CoA carboxylase carboxyl transferase subunit beta: accD (BP1026B_II1814).
* 3-Hydroxypropionyl-CoA <=> Propenoyl-CoA. 3-Hydroxypropionyl-CoA <=> Propenoyl-CoA + H2O (R03045, EC 4.2.1.17). Catalysed by enoyl-CoA hydratase: paaF; 3-hydroxyacyl-CoA dehydrogenase / enoyl-CoA hydratase / 3-hydroxybutyryl-CoA epimerase: BP1026B_I0065.
* Crotonoyl-CoA <=> (S)-3-Hydroxybutanoyl-CoA. (S)-3-Hydroxybutanoyl-CoA <=> Crotonoyl-CoA + H2O (R03026, EC 4.2.1.17). Catalysed by enoyl-CoA hydratase: paaF; 3-hydroxyacyl-CoA dehydrogenase / enoyl-CoA hydratase / 3-hydroxybutyryl-CoA epimerase: BP1026B_I0065.
* (S)-3-Hydroxybutanoyl-CoA <=> Acetoacetyl-CoA. (S)-3-Hydroxybutanoyl-CoA + NAD+ <=> Acetoacetyl-CoA + NADH + H+ (R01975, EC 1.1.1.35). Catalysed by 3-hydroxyacyl-CoA dehydrogenase / enoyl-CoA hydratase / 3-hydroxybutyryl-CoA epimerase: BP1026B_I0065; 3-hydroxyacyl-CoA dehydrogenase: BP1026B_I1359, BP1026B_I2876, BP1026B_I3087.
* Acetoacetyl-CoA <=> Acetyl-CoA. 2 Acetyl-CoA <=> CoA + Acetoacetyl-CoA (R00238, EC 2.3.1.16, 2.3.1.9). Catalysed by acetyl-CoA C-acetyltransferase: BP1026B_I0064, BP1026B_I1361, phbA (BP1026B_I1470), BP1026B_I1476, BP1026B_I3135; acetyl-CoA acyltransferase: BP1026B_I1361, BP1026B_I2875.
* 2-Hydroxymuconate <=> gamma-Oxalocrotonate (R03966, EC 5.3.2.6). Catalysed by 4-oxalocrotonate tautomerase: BP1026B_II1921.
* 4-Hydroxy-2-oxopentanoate <=> Pyruvate + Acetaldehyde. Acetaldehyde + Pyruvate <=> 4-Hydroxy-2-oxopentanoate (R00750, EC 4.1.3.39). Catalysed by 4-hydroxy 2-oxovalerate aldolase: mhpE (BP1026B_II1937).
* Acetaldehyde <=> Acetyl-CoA. Acetaldehyde + CoA + NAD+ <=> Acetyl-CoA + NADH + H+ (R00228, EC 1.2.1.10). Catalysed by acetaldehyde dehydrogenase: mhpF (BP1026B_II1938).
* 2-Hydroxy-5-methyl-cis,cis-muconate <=> 2-Oxo-5-methyl-cis-muconate (R05389, EC 5.3.2.6). Catalysed by 4-oxalocrotonate tautomerase: BP1026B_II1921.
* Acetoacetyl-CoA <=> (R)-3-Hydroxybutanoyl-CoA. (R)-3-Hydroxybutanoyl-CoA + NADP+ <=> Acetoacetyl-CoA + NADPH + H+ (R01977, EC 1.1.1.36). Catalysed by acetoacetyl-CoA reductase: phbB (BP1026B_I1471), BP1026B_II2055.
* Oxaloacetate + Acetyl-CoA <=> Citrate. Citrate + CoA <=> Acetyl-CoA + H2O + Oxaloacetate (R00351, EC 2.3.3.1, 2.3.3.5). Catalysed by citrate synthase: BP1026B_I2656, gltA (BP1026B_II1835); 2-methylcitrate synthase: prpC.
* Isocitrate <=> Oxalosuccinate. Isocitrate + NADP+ <=> Oxalosuccinate + NADPH + H+ (R01899, EC 1.1.1.42). Catalysed by isocitrate dehydrogenase: icd.
* Oxalosuccinate <=> 2-Oxoglutarate. Oxalosuccinate <=> 2-Oxoglutarate + CO2 (R00268, EC 1.1.1.42). Catalysed by isocitrate dehydrogenase: icd.
* 2-Oxoglutarate <=> L-Glutamate. L-Glutamate + NADP+ + H2O <=> 2-Oxoglutarate + Ammonia + NADPH + H+ (R00248, EC 1.4.1.13, 1.4.1.3). Catalysed by glutamate dehydrogenase (NAD(P)+): BP1026B_I0385; glutamate synthase (NADPH) large chain: glt1 (BP1026B_I3388); glutamate synthase (NADPH) small chain: gltD (BP1026B_I3387).
* 5-Oxopentanoate <=> Glutarate. 5-Oxopentanoate + NAD+ + H2O <=> Glutarate + NADH + H+ (R02401, EC 1.2.1.20). Catalysed by succinate-semialdehyde dehydrogenase / glutarate-semialdehyde dehydrogenase: gabD (BP1026B_I1599), BP1026B_II0307.
* Glutaryl-CoA <=> Crotonoyl-CoA. Glutaryl-CoA + Electron-transferring flavoprotein <=> Crotonoyl-CoA + Reduced electron-transferring flavoprotein + CO2 (R02488, EC 1.3.8.6). Catalysed by glutaryl-CoA dehydrogenase: BP1026B_I0567.
